EMBL GEMs Terrisporobacter glycolicus ATCC 14880 DSM 1288: Reactions with no subsystem
Organism: Terrisporobacter glycolicus ATCC 14880 DSM 1288
18 reactions and 17 genes.

1. Alcohol dehydrogenase (propanol), EC 1.1.1.202
   Nicotinamide adenine dinucleotide + 1-Propanol <=> H+ + Nicotinamide adenine dinucleotide - reduced + Propanal  (cytosol)
   Genes: WP_018592523.1

2. Alcohol dehydrogenase (butanol) NADP depnedent, EC 1.1.1, 1.1.1.-, 1.1.1.1
   Nicotinamide adenine dinucleotide phosphate + Butanol => Butanal + H+ + Nicotinamide adenine dinucleotide phosphate - reduced  (cytosol)
   Genes: WP_018591907.1

3. Cysteine transaminase irreversible, EC 2.6.1.3
   L-Glutamate + Mercaptopyruvate => 2-Oxoglutarate + L-Cysteine  (cytosol)
   Genes: WP_018590680.1

4. Cysteine lyase (nadph)
   L-Cysteine + H+ + Nicotinamide adenine dinucleotide phosphate - reduced => L-Alanine + Hydrogen sulfide + Nicotinamide adenine dinucleotide phosphate  (cytosol)
   Genes: WP_018590502.1

5. Biomass reaction
   0.000215957 10-Formyltetrahydrofolate + 0.497466 L-Alanine + 0.000215957 S-Adenosyl-L-methionine + 0.286451 L-Arginine + 0.233442 L-Asparagine + 0.233442 L-Aspartate + 52.4155 ATP + 0.00504062 Calcium + 0.00504062 Chloride + 0.000557809 Coenzyme A + 9.68419e-05 Co2+ + 0.129292 CTP + 0.000686609 Cu2+ + 0.0886878 L-Cysteine + 0.0253397 DATP + 0.0261638 DCTP + 0.0261638 DGTP + 0.0253397 DTTP + 0.000215957 Flavin adenine dinucleotide oxidized + 0.00650293 Fe2+ + 0.00756142 Fe3+ + 0.254849 L-Glutamine + 0.254849 L-Glutamate + 0.59329 Glycine + 0.208303 GTP + 47.0666 H2O + 0.0917461 L-Histidine + 0.281354 L-Isoleucine + 0.189029 Potassium + 0.436303 L-Leucine + 0.332324 L-Lysine + 0.148832 L-Methionine + 0.00840103 Magnesium + 0.000215957 5,10-Methylenetetrahydrofolate + 0.000669178 Mn2+ + 9.68419e-05 Menaquinol 8 + 0.00177318 Nicotinamide adenine dinucleotide + 0.000432883 Nicotinamide adenine dinucleotide phosphate + 0.179414 L-Phenylalanine + 0.214074 L-Proline + 0.000215957 Pyridoxal 5'-phosphate + 0.000215957 Riboflavin + 0.208977 L-Serine + 0.004201 Sulfate + 0.000215957 5,6,7,8-Tetrahydrofolate + 0.000215957 Thiamine diphosphate + 0.245675 L-Threonine + 0.0550478 L-Tryptophan + 0.133541 L-Tyrosine + 0.0968419 Undecaprenyl-diphospho-N-acetylmuramoyl-(N-acetylglucosamine)-L-ala-D-glu-meso-2,6-diaminopimeloyl-D-ala-D-ala + 0.139553 UTP + 0.409798 L-Valine + 0.000330231 Zinc => 52.2462 ADP + 52.2462 H+ + 52.242 Phosphate + 0.749462 Diphosphate  (cytosol)

6. SCYSSL
   2 Reduced glutathione + S-Sulfo-L-cysteine <=> L-Cysteine + Oxidized glutathione + H+ + Sulfite  (cytosol)

7. Sulfite reductase (ferredoxin dependent)
   8 H+ + Sulfite + 3 Ferredoxin (reduced form 4:2) => 3 H2O + Hydrogen sulfide + 3 Ferredoxin (oxidized form 4:2)  (cytosol)

8. Carbon monoxide dehydrogenase / acetyl-CoA synthase 2
   H2O + Carbon monoxide + Ferredoxin (oxidized form 4:2) => CO2 + 2 H+ + Ferredoxin (reduced form 4:2)  (cytosol)
   Genes: WP_018589287.1 and WP_018589288.1 and WP_018589289.1

9. Ferredoxin : nadp reductase
   H+ + Nicotinamide adenine dinucleotide - reduced + 2 Nicotinamide adenine dinucleotide phosphate + Ferredoxin (reduced form 4:2) => Nicotinamide adenine dinucleotide + 2 Nicotinamide adenine dinucleotide phosphate - reduced + Ferredoxin (oxidized form 4:2)  (cytosol)
   Genes: WP_018591667.1

10. Oxygen Independent coproporphyrinogen-III oxidase
   2 S-Adenosyl-L-methionine + Coproporphyrinogen III + 2 Nicotinamide adenine dinucleotide phosphate - reduced + 2 Ferredoxin (oxidized form 4:2) => 2 CO2 + 2 5'-Deoxyadenosine + 2 H+ + 2 L-Methionine + 2 Nicotinamide adenine dinucleotide phosphate + Protoporphyrinogen IX + 2 Ferredoxin (reduced form 4:2)  (cytosol)
   Genes: WP_018591479.1

11. Pyruvate synthase
   Coenzyme A + Pyruvate + Ferredoxin (oxidized form 4:2) <=> Acetyl-CoA + CO2 + H+ + Ferredoxin (reduced form 4:2)  (cytosol)
   Genes: WP_018589186.1

12. NAD(P)H-flavin oxidoreductase, EC 1.5.1.39
   Reduced FMN + Nicotinamide adenine dinucleotide phosphate => FMN + H+ + Nicotinamide adenine dinucleotide phosphate - reduced  (cytosol)

13. Glutaredoxin reductase, EC 1.8.4.2
   Glutaredoxin (oxidized) + 2 Reduced glutathione => Glutaredoxin (reduced) + Oxidized glutathione  (cytosol)
   Genes: WP_018590933.1

14. Glutathione peroxidase
   Oxidized glutathione + 2 H2O <=> 2 Reduced glutathione + Hydrogen peroxide  (extracellular space)
   Genes: WP_027626982.1

15. IMP cyclohydrolase, EC 3.5.4.10
   5-Formamido-1-(5-phospho-D-ribosyl)imidazole-4-carboxamide => H2O + IMP  (cytosol)
   Genes: WP_033316399.1

16. Acetohydroxy acid isomeroreductase, EC 1.1.1.86
   (S)-2-Acetolactate + H+ + Nicotinamide adenine dinucleotide phosphate - reduced => (R)-2,3-Dihydroxy-3-methylbutanoate + Nicotinamide adenine dinucleotide phosphate  (cytosol)
   Genes: WP_018589145.1

17. NADH oxidase, EC 1.6.3.3
   H+ + Nicotinamide adenine dinucleotide - reduced + O2 => Hydrogen peroxide + Nicotinamide adenine dinucleotide  (cytosol)
   Genes: WP_018590126.1 and WP_018591755.1

18. Phosphoglycerate mutase, EC 5.4.2.12
   3-Phospho-D-glycerate <=> D-Glycerate 2-phosphate  (cytosol)
   Genes: WP_018591749.1